BiGGr 562_58460: Anaplerotic Reactions
Organism: Escherichia coli (genome 562.58460)
7 reactions and 9 genes.
The model file names no subsystems; reactions are grouped by the subsystem or pathway that their identifiers have in BiGG, VMH, KEGG or MetaCyc, so a group may be only a fragment of its pathway.

1. Isocitrate lyase, EC 4.1.3.1
   isocitrate(3-) → glyoxylate + succinate(2-)  (cytosol)
   Genes: OEPKEBMM_04140

2. malate synthase, EC 2.3.3.9
   acetyl-CoA(4-) + glyoxylate + water → coenzyme A(4-) + hydron + (S)-malate(2-)  (cytosol)
   Genes: OEPKEBMM_04141

3. malic enzyme (NAD), EC 1.1.1.38, 1.1.1.39
   (S)-malate(2-) + NAD(1-) → carbon dioxide + NADH(2-) + pyruvate  (cytosol)
   Genes: OEPKEBMM_02270

4. malic enzyme (NADP), EC 1.1.1.40
   (S)-malate(2-) + NADP(3-) → carbon dioxide + NADPH(4-) + pyruvate  (cytosol)
   Genes: OEPKEBMM_01221

5. inorganic triphosphatase, EC 3.6.1.25
   water + triphosphate(4-) → hydron + hydrogenphosphate + diphosphate(3-)  (cytosol)
   Genes: OEPKEBMM_01173 or OEPKEBMM_00961 or OEPKEBMM_00670

6. phosphoenolpyruvate carboxykinase, EC 4.1.1.49
   ATP(4-) + oxaloacetate(2-) → ADP(3-) + carbon dioxide + phosphonatoenolpyruvate  (cytosol)
   Genes: OEPKEBMM_00342

7. phosphoenolpyruvate carboxylase, EC 4.1.1.31
   carbon dioxide + water + phosphonatoenolpyruvate → hydron + oxaloacetate(2-) + hydrogenphosphate  (cytosol)
   Genes: OEPKEBMM_04200

Genes: OEPKEBMM_00342, OEPKEBMM_02270, OEPKEBMM_04140, OEPKEBMM_04200, OEPKEBMM_04141, OEPKEBMM_01221, OEPKEBMM_01173, OEPKEBMM_00961, OEPKEBMM_00670